Butanoate metabolism in Acinetobacter baumannii strain 470.1579
Subsystem of iCN718 strain model 470.1579, a genome-scale metabolic model of Acinetobacter baumannii strain 470.1579. It holds 15 reactions and 38 genes.

reaction | equation | compartment | EC | gene rule | PMID
Butanol synthase | Butanal C4H8O + H+ + NADH ⇌ 1-Butanol + NAD+ | cytosol | 1.1.1, 1.1.1.- | ABAYE0043 or ABAYE0109 or ABAYE0479 or ABAYE1356 or ABAYE2589 or ABAYE2607 or ABAYE2613 or ABAYE2845 or ABAYE3187 or ABAYE3378 | -
Aminobutyraldehyde dehydrogenase | 4-Aminobutanal + H2O + NAD+ → 4-Aminobutanoate + 2 H+ + NADH | cytosol | 1.2.1.-, 1.2.1.19, 1.2.1.3 | ABAYE1028 or ABAYE1460 or ABAYE2333 or ABAYE2837 | -
4-aminobutyrate transaminase | 4-Aminobutanoate + 2-Oxoglutarate ⇌ L-Glutamate + Succinic semialdehyde | cytosol | 2.6.1.19 | ABAYE0209 | -
Succinate-semialdehyde dehydrogenase (NAD) | H2O + NAD+ + Succinic semialdehyde → 2 H+ + NADH + Succinate | cytosol | 1.2.1.16, 1.2.1.24 | gabD or gabD or gabD | -
3-oxoacid CoA-transferase (Succinyl-CoA: acetoacetate) | Acetoacetate + Succinyl-CoA ⇌ Acetoacetyl-CoA + Succinate | cytosol | 2.8.3.5 | ABAYE1913 and ABAYE1914 | -
3-hydroxyacyl-CoA dehydrogenase (acetoacetyl-CoA) | Acetoacetyl-CoA + H+ + NADH ⇌ (S)-3-Hydroxybutanoyl-CoA + NAD+ | cytosol | 1.1.1.35 | ABAYE1411 or ABAYE2460 or ABAYE3470 | -
3-Hydroxybutanoyl-CoA:NADP+ oxidoreductase | Acetoacetyl-CoA + H+ + NADPH ⇌ (S)-3-Hydroxybutanoyl-CoA + NADP+ | cytosol | 1.1.1.157, 1.1.1.35 | ABAYE2306 or ABAYE2368 | -
3 hydroxyacyl CoA dehydratase  3 hydroxybutanoyl CoA | (S)-3-Hydroxybutanoyl-CoA ⇌ (R)-3-Hydroxybutyryl-CoA | cytosol | - | ABAYE0628 or ABAYE3470 | -
Succinate-semialdehyde dehydrogenase (NADP) | H2O + NADP+ + Succinic semialdehyde → 2 H+ + NADPH + Succinate | cytosol | 1.2.1.16, 1.2.1.79 | gabD or gabD or gabD | -
3-HYDROXYBUTYRATE-DEHYDROGENASE-RXN | (R)-3-Hydroxybutanoate + NAD+ ⇌ Acetoacetate + H+ + NADH | cytosol | 1.1.1.30 | ABAYE1909 | -
R R  butanediol dehydrogenase | R R 2 3 Butanediol C4H10O2 + NAD+ ⇌ R Acetoin C4H8O2 + H+ + NADH | cytosol | 1.1.1.4 | ABAYE1943 | -
Acetoin dehydrogenase | R Acetoin C4H8O2 + NAD+ → Diacetyl C4H6O2 + H+ + NADH | cytosol | 1.1.1.303 | ABAYE1944 | -
Acetoin dehydrogenase | R Acetoin C4H8O2 + NADP+ → Diacetyl C4H6O2 + H+ + NADPH | cytosol | - | ABAYE1944 | -
Malate decarboxylating oxidoreductase (decarboxylating) | D-Malate + NAD+ → CO2 + NADH + Pyruvate | cytosol | 1.1.1.83 | ABAYE2964 | -
HMGL_2 | Hydroxymethylglutaryl CoA C27H39N7O20P3S → Acetoacetate + Acetyl-CoA + H+ | cytosol | - | ABAYE0482 or ABAYE0915 or ABAYE2065 or ABAYE2290 or ABAYE2304 or ABAYE2311 or ABAYE2369 or ABAYE2370 or ABAYE2852 or ABAYE3186 or ABAYE3470 | -